One subsystem of 1111729.3 (emmamglass/ProbioticsAndWomensHealth), a genome-scale metabolic model of Corynebacterium sputi DSM 45148: 3 reactions and 5 genes.
The model file names no subsystems; reactions are grouped by the subsystem or pathway that their identifiers have in BiGG, VMH, KEGG or MetaCyc, so a group may be only a fragment of its pathway.
The model names genes by KEGG entries, such as cgy:CGLY_01530. These are probably homologs, not this organism's own genes.

1. glutarate-semialdehyde:NAD+ oxidoreductase, EC 1.2.1.20
   5-Oxopentanoate + H2O + NAD <-> Glutarate + NADH + 2 H+  (cytosol)
   Genes: cgy:CGLY_01530 or cgy:CGLY_01590 or csph:CSPHI_09040

2. L-lysine 6-monooxygenase (NADPH), EC 1.14.13.59
   NADPH + O2 + L-Lysine -> H2O + NADP + N6-Hydroxy-L-lysine  (cytosol)
   Genes: thaa:CFI11_19950

3. Acetyl-CoA:N6-hydroxy-L-lysine 6-acetyltransferase, EC 2.3.1.102
   N6-Hydroxy-L-lysine + Acetyl-CoA -> N6-Acetyl-N6-hydroxylysine + CoA  (cytosol)
   Genes: samb:SAM23877_5504

Genes: samb:SAM23877_5504, cgy:CGLY_01530, cgy:CGLY_01590, csph:CSPHI_09040, thaa:CFI11_19950

Subsystem: Lysine degradation